Model Exported from COBRA Toolbox (hongzhonglu/yeast_GEM_multi_omics_analysis): Tryptophan metabolism
Organism: Saccharomyces cerevisiae S288C
14 reactions and 12 genes.

1. aldehyde dehydrogenase (indole-3-acetaldehyde, NAD)
   H2O + indol-3-ylacetaldehyde + NAD -> 2 H+ + indole-3-acetate + NADH  (cytoplasm)
   Genes: ALD4 [YOR374W]

2. aldehyde dehydrogenase (indole-3-acetaldehyde, NADP)
   H2O + indol-3-ylacetaldehyde + NADP(+) -> 2 H+ + indole-3-acetate + NADPH  (cytoplasm)
   Genes: ALD5 [YER073W] or ALD4 [YOR374W]

3. indole-3-pyruvate decarboxylase
   H+ + indole-3-pyruvate -> CO2 + indol-3-ylacetaldehyde  (cytoplasm)
   Genes: PDC6 [YGR087C] or PDC1 [YLR044C] or PDC5 [YLR134W]

4. aldehyde dehydrogenase (indole-3-acetaldehyde, NADP)
   H2O + indol-3-ylacetaldehyde + NADP(+) -> 2 H+ + indole-3-acetate + NADPH  (cytoplasm)
   Genes: ALD6 [YPL061W]

5. Indole-3-acetaldehyde:NAD+ oxidoreductase
   H2O + indol-3-ylacetaldehyde + NAD -> 2 H+ + indole-3-acetate + NADH  (cytoplasm)
   Genes: HFD1 [YMR110C]
   Note: added after new annotation (PR #142)

6. L-tryptophan:oxygen 2,3-oxidoreductase (decyclizing)
   L-tryptophan + oxygen -> N-formyl-L-kynurenine  (cytoplasm)
   Genes: BNA2 [YJR078W]

7. N-formyl-L-kynurenine amidohydrolase
   H2O + N-formyl-L-kynurenine -> formate + H+ + L-kynurenine  (cytoplasm)
   Genes: BNA7 [YDR428C]

8. kynureninase
   H2O + L-kynurenine -> anthranilate + H+ + L-alanine  (cytoplasm)
   Genes: BNA5 [YLR231C]

9. kynurenine 3-monooxygenase
   H+ + L-kynurenine + NADPH + oxygen -> 3-hydroxy-L-kynurenine + H2O + NADP(+)  (cytoplasm)
   Genes: BNA4 [YBL098W]

10. 3-hydroxy-L-kynurenine hydrolase
   3-hydroxy-L-kynurenine + H2O -> 3-hydroxyanthranilate + H+ + L-alanine  (cytoplasm)
   Genes: BNA5 [YLR231C]
   Note: model.S(601,40) curated (PR #222)

11. 3-hydroxyanthranilate 3,4-dioxygenase
   3-hydroxyanthranilate + oxygen -> 2-amino-3-carboxymuconate-6-semialdehyde  (cytoplasm)
   Genes: BNA1 [YJR025C]
   Note: KEGG ID curated (PR #220) | model.S(601,42) curated (PR #222)

12. spontaneous 2-amino-3-carboxymuconate-6-semialdehyde to quinolinate
   2-amino-3-carboxymuconate-6-semialdehyde -> H+ + H2O + quinolinate  (cytoplasm)
   Note: model.S(601,849) curated (PR #222)

13. spontaneous kynurenic acid to quinaldic acid
   2 H+ + NADPH + kynurenic acid -> H2O + NADP(+) + quinaldic acid  (cytoplasm)
   Note: MetaNetX ID curated (PR #220) | KEGG ID curated (PR #220) | model.S(951,848) curated (PR #222) | model.S(955,848) curated (PR #222) | model.S(610,848) curated (PR #222) | model.S(601,848) curated (PR #222)

14. 5-Hydroxyindoleacetaldehyde:NAD+ oxidoreductase
   H2O + NAD + 5-Hydroxyindoleacetaldehyde <-> 2 H+ + NADH + 5-Hydroxyindoleacetate  (cytoplasm)
   Genes: HFD1 [YMR110C]
   Note: added after new annotation (PR #142) | model.S(601,3662) curated (PR #222)

Genes: BNA5, BNA1, ALD4, ALD6, ALD5, PDC6, PDC1, PDC5, BNA4, BNA2, BNA7, HFD1